Pathway: Biosynthesis of various plant secondary metabolites - Pantoea sp. SO10
KEGG pathway pans00999
Organism: Pantoea sp. SO10 (Prokaryotes > Bacteria > Enterobacteria > Pantoea)
The steps and any description are KEGG's general ones. This genome's genes are matched to them by orthology.
Class: Metabolism > Biosynthesis of other secondary metabolites

[Reactions]
* L-Methionine => S-Adenosyl-L-methionine. Orthophosphate + Diphosphate + S-Adenosyl-L-methionine <=> ATP + L-Methionine + H2O (R00177, EC 2.5.1.6). Catalysed by S-adenosylmethionine synthetase: metK (FCN45_15635).
* cis-beta-D-Glucosyl-2-hydroxycinnamate => cis-2-Hydroxycinnamate. cis-beta-D-Glucosyl-2-hydroxycinnamate + H2O <=> cis-2-Hydroxycinnamate + D-Glucose (R04998, EC 3.2.1.21). Catalysed by beta-glucosidase: bglX (FCN45_06220).
* 3-Dehydroshikimate => 3,5-Dehydroshikimate. 3-Dehydroshikimate + NADP+ <=> 3,5-Dehydroshikimate + NADPH + H+ (R12885, EC 1.1.1.25). Catalysed by shikimate dehydrogenase: aroE (FCN45_17495).
